Tropane, piperidine and pyridine alkaloid biosynthesis in Brucella melitensis bv. 1 str. 16M
Subsystem of 224914.11 (emmamglass/ProbioticsAndWomensHealth), a genome-scale metabolic model of Brucella melitensis bv. 1 str. 16M. It holds 3 reactions and 3 genes.
The model file names no subsystems; reactions are grouped by the subsystem or pathway that their identifiers have in BiGG, VMH, KEGG or MetaCyc, so a group may be only a fragment of its pathway.
The model names genes by KEGG entries, such as bme:BMEII0016. These are probably homologs, not this organism's own genes.

1. Putrescine:putrescine 4-aminobutyltransferase (ammonia-forming), EC 2.5.1.44
   2 Putrescine <-> Homospermidine + NH3  (cytosol)
   Genes: bme:BMEII0016 or bme:BMEII0015

2. (S)-2-Amino-6-Oxohexanoate Hydro-Lyase (Spontaneous), EC 1.4.1.18
   delta1-Piperideine-6-L-carboxylate + H2O + H+ <-> 2-Aminoadipate 6-semialdehyde  (cytosol)
   Genes: pkc:PKB_4254

3. L-Lysine:NAD+ 6-oxidoreductase (deaminating), EC 1.4.1.18
   H2O + NAD + L-Lysine <-> Allysine + NADH + NH3 + H+  (cytosol)
   Genes: pkc:PKB_4254